Ligilactobacillus_salivarius_MAG_02_testmultiplegenomes (TheMEMOLab/SalmonMicrobialGenomeAtlas_SMGA): Plant polysaccharide degradation
Organism: Ligilactobacillus salivarius
4 reactions and 3 genes.

1. a-galactosidase (melibiose) (GALS3), EC 3.2.1.22
   H2O + Melibiose -> D-Galactose + D-glucose  (cytosol)
   Genes: Ligilactobacillus_salivarius_MAG_02__testmultiplegenomes.RAST.CDS.1471

2. a-galactosidase (stachyose) (STYSGH)
   H2O + Stachyose <-> D-Galactose + Raffinose  (cytosol)
   Genes: Ligilactobacillus_salivarius_MAG_02__testmultiplegenomes.RAST.CDS.1471

3. Raffinose galactohydrolase (RAFGH), EC 3.2.1, 3.2.1.22
   H2O + Raffinose -> D-Galactose + Sucrose  (cytosol)
   Genes: Ligilactobacillus_salivarius_MAG_02__testmultiplegenomes.RAST.CDS.1471

4. sucrose hydrolyzing enzyme (SUCR), EC 2.4.1.10, 2.4.1.4, 2.4.1.9
   H2O + Sucrose -> D-Fructose + D-glucose  (cytosol)
   Genes: Ligilactobacillus_salivarius_MAG_02__testmultiplegenomes.RAST.CDS.1143 or Ligilactobacillus_salivarius_MAG_02__testmultiplegenomes.RAST.CDS.1124